One subsystem of Path2Models BMID000000142039, a genome-scale metabolic model of Renibacterium salmoninarum (strain ATCC 33209 / DSM 20767 / JCM 11484 / NBRC 15589 / NCIMB 2235): 20 reactions and 31 genes.
The model assigns no subsystems; reactions are grouped by the KEGG pathway of their KEGG reaction, so a group may be only a fragment of its pathway. Arrows are two-way because the pipeline did not curate directions.

- H(+) + 2 pyruvate <=> CO(2) + 2-acetyllactate in the intracellular. pyruvate:pyruvate acetaldehydetransferase (decarboxylating) (EC 2.2.1.6, 4.1.3.18), encoded by RSal33209_0216 or RSal33209_1043 or RSal33209_1044 or MetaCyc_GHX1_216_MONOMER or MetaCyc_GHX1_1043_MONOMER or MetaCyc_GHX1_1044_MONOMER.
- H(+) + 2-acetyllactate + NADPH <=> NADP(+) + 2,3-dihydroxy-3-methylbutanoate in the intracellular. 2,3-Dihydroxy-3-methylbutanoate:NADP+ oxidoreductase (isomerizing) (EC 1.1.1.86), encoded by RSal33209_1045 or MetaCyc_GHX1_1045_MONOMER.
- 2,3-dihydroxy-3-methylbutanoate <=> H2O + 3-methyl-2-oxobutanoate in the intracellular. 2,3-Dihydroxy-3-methylbutanoate hydro-lyase (EC 4.2.1.9), encoded by RSal33209_1042 or MetaCyc_GHX1_1042_MONOMER.
- 3-methyl-2-oxobutanoate + L-glutamate <=> L-valine zwitterion + 2-oxoglutarate in the intracellular. L-Valine:2-oxoglutarate aminotransferase (EC 2.6.1.42, 2.6.1.6), encoded by RSal33209_1061 or RSal33209_1148 or MetaCyc_GHX1_1022_MONOMER or MetaCyc_GHX1_1061_MONOMER.
- (6R)-5,10-methylenetetrahydrofolate + H2O + 3-methyl-2-oxobutanoate <=> (6S)-5,6,7,8-tetrahydrofolate + 2-dehydropantoate in the intracellular. 5,10-Methylenetetrahydrofolate:3-methyl-2-oxobutanoate hydroxymethyltransferase (EC 2.1.2.11), encoded by RSal33209_2464 or MetaCyc_GHX1_2464_MONOMER.
- H(+) + NADPH + 2-dehydropantoate <=> NADP(+) + (R)-pantoate in the intracellular. (R)-Pantoate:NADP+ 2-oxidoreductase (EC 1.1.1.169), no gene assigned.
- H(+) + diphosphate(3-) + AMP + (R)-pantothenate <=> beta-alanine zwitterion + ATP + (R)-pantoate in the intracellular. (R)-Pantoate:beta-alanine ligase (AMP-forming) (EC 6.3.2.1), encoded by RSal33209_3206 or MetaCyc_GHX1_3206_MONOMER.
- H(+) + L-aspartate(1-) <=> CO(2) + beta-alanine zwitterion in the intracellular. L-aspartate 1-carboxy-lyase (beta-alanine-forming) (EC 4.1.1.11, 4.1.1.15), encoded by RSal33209_2078 or RSal33209_2226 or MetaCyc_GHX1_2226_MONOMER.
- H2O + (R)-pantothenate <=> beta-alanine zwitterion + (R)-pantoate in the intracellular. Pantothenate amidohydrolase (EC 3.5.1.22), encoded by RSal33209_3206.
- H(+) + N-[(R)-4-phosphonatopantothenoyl]-L-cysteinate <=> CO(2) + D-pantetheine 4'-phosphate in the intracellular. N-[(R)-4'-Phosphopantothenoyl]-L-cysteine carboxy-lyase (EC 4.1.1.36), encoded by RSal33209_1957 or MetaCyc_GHX1_1957_MONOMER.
- H(+) + D-pantetheine 4'-phosphate + ADP <=> pantetheine + ATP in the intracellular. ATP:pantothenate 4'-phosphotransferase (EC 2.7.1.33, 2.7.1.34), encoded by RSal33209_1732.
- H(+) + ATP + D-pantetheine 4'-phosphate <=> diphosphate(3-) + 3'-dephospho-CoA(2-) in the intracellular. ATP:pantetheine-4'-phosphate adenylyltransferase (EC 2.7.7.3), encoded by RSal33209_1778 or MetaCyc_GHX1_1778_MONOMER.
- H(+) + CoA + ADP <=> ATP + 3'-dephospho-CoA(2-) in the intracellular. ATP:dephospho-CoA 3'-phosphotransferase (EC 2.7.1.24), encoded by RSal33209_2296 or MetaCyc_GHX1_2296_MONOMER.
- H2O + 3'-dephospho-CoA(2-) <=> 2 H(+) + AMP + D-pantetheine 4'-phosphate in the intracellular. Dephospho-CoA nucleotidohydrolase (EC 3.6.1.9), encoded by RSal33209_1778.
- H2O + holo-[acyl-carrier protein] <=> apo-[acyl-carrier protein] + D-pantetheine 4'-phosphate in the intracellular. [Acyl-carrier-protein] 4'-pantetheine-phosphohydrolase (EC 3.1.4.14), no gene assigned.
- CoA + apo-[acyl-carrier protein] <=> adenosine 3',5'-bisphosphate + holo-[acyl-carrier protein] in the intracellular. CoA:apo-[acyl-carrier-protein] pantetheinephosphotransferase (EC 2.7.8.-, 2.7.8.7), encoded by RSal33209_1728 or MetaCyc_GHX1_1728_MONOMER.
- H(+) + diphosphate(3-) + AMP + N-[(R)-4-phosphonatopantothenoyl]-L-cysteinate <=> ATP + (R)-4'-phosphopantothenate + L-cysteine zwitterion in the intracellular. (R)-4'-Phosphopantothenate:L-cysteine ligase (EC 6.3.2.5), encoded by RSal33209_1957.
- (R)-4'-phosphopantothenate + L-cysteine zwitterion + CTP(3-) <=> H(+) + diphosphate(3-) + CMP + N-[(R)-4-phosphonatopantothenoyl]-L-cysteinate in the intracellular. (R)-4'-Phosphopantothenate:L-cysteine ligase (EC 6.3.2.5), encoded by RSal33209_1957 or MetaCyc_GHX1_1957_MONOMER.
- H(+) + N-[(R)-4-phosphonatopantothenoyl]-L-cysteinate + ADP <=> ATP + N-[(R)-pantothenoyl]-L-cysteinate in the intracellular. ATP:pantothenate 4'-phosphotransferase (EC 2.7.1.33), encoded by RSal33209_1732.
- H(+) + (R)-4'-phosphopantothenate + ADP <=> ATP + (R)-pantothenate in the intracellular. ATP:pantothenate 4'-phosphotransferase (EC 2.7.1.33), encoded by RSal33209_1732 or MetaCyc_GHX1_1732_MONOMER.

Genes: RSal33209_1061, RSal33209_1148, MetaCyc_GHX1_1022_MONOMER, MetaCyc_GHX1_1061_MONOMER, RSal33209_1042, MetaCyc_GHX1_1042_MONOMER, RSal33209_0216, RSal33209_1043, RSal33209_1044, MetaCyc_GHX1_216_MONOMER, MetaCyc_GHX1_1043_MONOMER, MetaCyc_GHX1_1044_MONOMER, RSal33209_3206, MetaCyc_GHX1_3206_MONOMER, RSal33209_2078, RSal33209_2226, MetaCyc_GHX1_2226_MONOMER, RSal33209_2296, MetaCyc_GHX1_2296_MONOMER, RSal33209_1728, MetaCyc_GHX1_1728_MONOMER, RSal33209_1732, RSal33209_1957, MetaCyc_GHX1_1957_MONOMER, MetaCyc_GHX1_1732_MONOMER, RSal33209_2464, MetaCyc_GHX1_2464_MONOMER, RSal33209_1045, MetaCyc_GHX1_1045_MONOMER, RSal33209_1778, MetaCyc_GHX1_1778_MONOMER

Subsystem: Pantothenate and CoA biosynthesis